salty-1119-2201-3+ (johnmay/metingear), a genome-scale metabolic model of Salmonella enterica subsp. enterica serovar Typhimurium str. LT2: subsystems with one or two reactions

Glutamate metabolism
- ATP + Ammonium + L-Glutamate → ADP + Phosphate + H + L-Glutamine in the cytosol. glutamine synthetase (EC 6.3.1.2), encoded by glnA [STM4007].
- H + Nicotinamide-adenine-dinucleotide-phosphate--reduced + 2-Oxoglutarate + L-Glutamine → Nicotinamide-adenine-dinucleotide-phosphate + 2 L-Glutamate in the cytosol. glutamate synthase NADPH (EC 1.4.1.13), encoded by gltB [STM3330] and gltD [STM3331].

tRNA charging
- ATP + L-Tyrosine + tRNA-Tyr → Diphosphate + AMP + L-Tyrosyl-tRNA-Tyr in the cytosol. tyrosyl tRNA synthetase (EC 6.1.1.1), encoded by tyrS [STM1449].
- ATP + L-Valine + tRNA-Val → Diphosphate + AMP + L-Valyl-tRNA-Val in the cytosol. Valyl tRNA synthetase (EC 6.1.1.9), encoded by valS [STM4475].

aminophosphonate metabolism
- Pyruvate + 2-Aminoethylphosphonate → L-Alanine + Phosphonoacetaldehyde in the cytosol. 2 aminoethylphosphonate pyruvate transaminase (EC 2.6.1.37), encoded by phnW [STM0431].
- H2O + Phosphonoacetaldehyde → Phosphate + Acetaldehyde in the cytosol. phosphonoacetaldehyde hydrolase (EC 3.11.1.1), encoded by phnX [STM0432].

Translation
- 2 H + alpha-D-Ribose-5-phosphate + Uracil → H2O + Pseudouridine 5-phosphate in the cytosol. Pseudouridylate synthase, encoded by rluD [STM2662].

Growth
- 59.9643 ATP [cytosol] + 53.3039 H2O [cytosol] + 1.49896 Glycine [cytosol] + 0.748399 L-Alanine [cytosol] + 0.374015 L-Aspartate [cytosol] + 0.349831 L-Threonine [cytosol] + 0.317225 L-Serine [cytosol] + 0.311404 L-Lysine [cytosol] + 0.284577 L-Valine [cytosol] + 0.272689 L-Asparagine [cytosol] + 0.256971 L-Proline [cytosol] + 0.256058 L-Glutamate [cytosol] + 0.206491 L-Leucine [cytosol] + 0.200228 L-Glutamine [cytosol] + 0.186332 GTP [cytosol] + 0.166895 CTP [cytosol] + 0.154549 UTP [cytosol] + 0.13874 L-Phenylalanine [cytosol] + 0.130805 L-Arginine [cytosol] + 0.104726 L-Methionine [cytosol] + 0.087887 L-Tryptophan [cytosol] + 0.087361 L-Isoleucine [cytosol] + 0.067143 L-Histidine [cytosol] + 0.05 5-Methyltetrahydrofolate [cytosol] + 0.049404 Membrane murein mixture [periplasm] + 0.040246 L-Tyrosine [cytosol] + 0.035 Putrescine [cytosol] + 0.028567 dGTP [cytosol] + 0.028567 dCTP [cytosol] + 0.027476 Glycogen [cytosol] + 0.026137 dTTP [cytosol] + 0.026137 dATP [cytosol] + 0.017197 L-Cysteine [cytosol] + 0.007 Spermidine [cytosol] + 0.003 UDPglucose [cytosol] + 0.00215 Nicotinamide-adenine-dinucleotide [cytosol] + 0.001531 Membrane phosphatidylethanolamine mixture [periplasm] + 0.001 AMP [cytosol] + 0.000937 Membrane LPS mixture [extracellular] + 0.00042 Membrane phosphatidylglycerol mixture [periplasm] + 0.0004 Nicotinamide-adenine-dinucleotide-phosphate--reduced [cytosol] + 0.000188 Membrane 1,2-diacylglycerol mixture [periplasm] + 0.00013 Nicotinamide-adenine-dinucleotide-phosphate [cytosol] + 5e-05 Nicotinamide-adenine-dinucleotide--reduced [cytosol] + 5e-05 Acetyl-CoA [cytosol] + 1.4e-05 Membrane cardiolipin mixture [periplasm] + 1e-05 Flavin-adenine-dinucleotide-oxidized [cytosol] + 6e-06 Coenzyme-A [cytosol] + 4e-06 Membrane phosphatidylserine mixture [periplasm] + 4e-06 Membrane phosphatidate mixture [periplasm] + 3e-06 Succinyl-CoA [cytosol] → 0.771532 Diphosphate [cytosol] + 58.2669 H [cytosol] + 59.81 Phosphate [cytosol] + 59.81 ADP [cytosol]. biomass equation from http://www.biomedcentral.com/1752-0509/3/38, no gene assigned.
- 59.9643 ATP [cytosol] + 53.3039 H2O [cytosol] + 1.49896 Glycine [cytosol] + 0.748399 L-Alanine [cytosol] + 0.374015 L-Aspartate [cytosol] + 0.349831 L-Threonine [cytosol] + 0.317225 L-Serine [cytosol] + 0.311404 L-Lysine [cytosol] + 0.284577 L-Valine [cytosol] + 0.272689 L-Asparagine [cytosol] + 0.256971 L-Proline [cytosol] + 0.256058 L-Glutamate [cytosol] + 0.206491 L-Leucine [cytosol] + 0.200228 L-Glutamine [cytosol] + 0.186332 GTP [cytosol] + 0.1776 potassium [cytosol] + 0.166895 CTP [cytosol] + 0.154549 UTP [cytosol] + 0.13874 L-Phenylalanine [cytosol] + 0.130805 L-Arginine [cytosol] + 0.104726 L-Methionine [cytosol] + 0.087887 L-Tryptophan [cytosol] + 0.087361 L-Isoleucine [cytosol] + 0.067143 L-Histidine [cytosol] + 0.05 5-Methyltetrahydrofolate [cytosol] + 0.049404 Membrane murein mixture [periplasm] + 0.040246 L-Tyrosine [cytosol] + 0.035 Putrescine [cytosol] + 0.028567 dCTP [cytosol] + 0.028567 dGTP [cytosol] + 0.027476 Glycogen [cytosol] + 0.026137 dATP [cytosol] + 0.026137 dTTP [cytosol] + 0.017197 L-Cysteine [cytosol] + 0.007895 magnesium [cytosol] + 0.007106 Fe2 [cytosol] + 0.007 Spermidine [cytosol] + 0.004737 Chloride [cytosol] + 0.004737 Calcium [cytosol] + 0.003158 Co2 [cytosol] + 0.003158 Cu2 [cytosol] + 0.003158 Zinc [cytosol] + 0.003158 Mn2 [cytosol] + 0.003158 Molybdate-MoO4 [cytosol] + 0.003 UDPglucose [cytosol] + 0.00215 Nicotinamide-adenine-dinucleotide [cytosol] + 0.001531 Membrane phosphatidylethanolamine mixture [periplasm] + 0.001 AMP [cytosol] + 0.000937 Membrane LPS mixture [extracellular] + 0.00042 Membrane phosphatidylglycerol mixture [periplasm] + 0.0004 Nicotinamide-adenine-dinucleotide-phosphate--reduced [cytosol] + 0.000223 Siroheme [cytosol] + 0.000188 Membrane 1,2-diacylglycerol mixture [periplasm] + 0.00013 Nicotinamide-adenine-dinucleotide-phosphate [cytosol] + 5e-05 Acetyl-CoA [cytosol] + 5e-05 Nicotinamide-adenine-dinucleotide--reduced [cytosol] + 1.4e-05 Membrane cardiolipin mixture [periplasm] + 1e-05 Flavin-adenine-dinucleotide-oxidized [cytosol] + 6e-06 Coenzyme-A [cytosol] + 4e-06 Membrane phosphatidylserine mixture [periplasm] + 4e-06 Membrane phosphatidate mixture [periplasm] + 3e-06 Succinyl-CoA [cytosol] → 0.771532 Diphosphate [cytosol] + 58.2669 H [cytosol] + 59.81 Phosphate [cytosol] + 59.81 ADP [cytosol]. biomass equation from http://www.biomedcentral.com/1752-0509/3/38 including metals from iAF1260 biomass function, no gene assigned.

Histidine metabolism
- H2O + Urocanate → 4-Imidazolone-5-propanoate in the cytosol. urocanate hydratase, no gene assigned. Closed in the default model.

lipopolysaccharide biosynthesis
- Undecaprenyl-diphospho-N-acetylglucosamine-N-acetylmannosaminuronate + dTDP-4-acetamido-4-6-dideoxy-D-galactose → H + dTDP + Undecaprenyl-diphospho-N-acetylglucosamine-N-acetylmannosaminuronate-N-acetamido-4-6-dideoxy-D-galactose in the cytosol. 4-alpha-L-fucosyltransferase, encoded by STM3927.

Alternate carbon metabolism
- 2 Nicotinamide-adenine-dinucleotide + L-gulonate → D-Fructuronate + 2 Nicotinamide-adenine-dinucleotide--reduced in the cytosol. L-gulonate reductase (EC 1.1.1.380), no gene assigned.